L-rhamnose degradation III in Phycisphaera mikurensis
Subsystem of Phycisphaera-mikurensis (paromita98/RECONSTRUCTION-OF-GENOME-SCALE-METABOLIC-MODEL), a genome-scale metabolic model of Phycisphaera mikurensis. It holds 5 reactions.

- NAD + L-Rhamnofuranose <-> H+ + NADH + L-Rhamno-1,4-lactone in the cytosol. L-Rhamnofuranose:NAD+ 1-oxidoreductase (EC 1.1.1.173), no gene assigned.
- H2O + L-Rhamno-1,4-lactone <-> H+ + L-Rhamnonate in the cytosol. L-rhamno-1,4-lactone lactonohydrolase (EC 3.1.1.65), no gene assigned.
- L-Rhamnonate -> H2O + 2-Dehydro-3-deoxy-L-rhamnonate in the cytosol. L-Rhamnonate hydro-lyase (EC 4.2.1.90), no gene assigned.
- NAD + L-Fucose <-> H+ + NADH + L-Fucono-1,5-lactone in the cytosol. L-fucose:NAD+ 1-oxidoreductase (EC 1.1.1.173), no gene assigned.
- H2O + L-Fucono-1,5-lactone -> H+ + L-Fuconate in the cytosol. L-fuconolactone hydrolase (EC 3.1.1.65), no gene assigned.